Carotenoid biosynthesis in an organism or community that the file does not name
Subsystem of model_aferrooxidans_tese (ruirnunes/MicrobialCommunity), a genome-scale metabolic model of an organism or community that the file does not name. It holds 3 reactions and 1 gene.

reaction | equation | compartment | EC | gene rule | PMID
2 Geranylgeranyl diphosphate => Diphosphate + Prephytoene diphosphate | 2 Geranylgeranyl diphosphate → Diphosphate + Prephytoene diphosphate | cytoplasmic | 2.5.1.32, 2.5.1.148 | Afer_0469 | -
Prephytoene diphosphate => Diphosphate + 15-cis-Phytoene | Prephytoene diphosphate → Diphosphate + 15-cis-Phytoene | cytoplasmic | 2.5.1.32 | Afer_0469 | -
Prephytoene diphosphate => all-trans-Phytoene + Diphosphate | Prephytoene diphosphate → Diphosphate + all-trans-Phytoene | cytoplasmic | 2.5.1.32 | Afer_0469 | -